Ecoli_iJR904.glc.l3 (cnapy-org/metabolic-pathway-maps), a genome-scale metabolic model of an organism or community that the file does not name: subsystems with one or two reactions (part 7 of 12)

Cofactor and Prosthetic Group Biosynthesisgene_association: (b3805)name: Hydroxymethylbilane synthase#ABBREVIATION:HemCec#equation: [c] : h2o + (4) ppbng -- hmbil + (4) nh4genes: Noneproteins: Noneec_number: 4.3.1.8confidence_level: 0abbreviation: R_HMBSsynonyms: _0locus: b3805#ABBREVIATION:hemC#ECNUMBERS:4.3.1.8#
- H2O + 4 Porphobilinogen -> Hydroxymethylbilane + 4 Ammonium in the cytosol. hydroxymethylbilane synthase (EC 2.5.1.61, 4.3.1.8), no gene assigned.

Cell Envelope Biosynthesisgene_association: (b4042)name: Diacylglycerol kinase#ABBREVIATION:DgkA#equation: [c] : (0.02) 12dgr_EC + atp -- adp + h + (0.02) pa_ECgenes: Noneproteins: Noneec_number: 2.7.1.107confidence_level: 0abbreviation: R_DAGK_ECsynonyms: _0locus: b4042#ABBREVIATION:dgkA#ECNUMBERS:2.7.1.107#
- 0.02 1,2-Diacylglycerol (E.coli) + ATP -> ADP + H+ + 0.02 phosphatidate (E.coli) in the cytosol. Diacylglycerol kinase, no gene assigned.

Nucleotide Salvage Pathwayequation: [c] : cmp + h2o -- csn + r5pgenes: Noneproteins: Noneec_number: 3.2.2.10confidence_level: 0abbreviation: R_CMPNsynonyms: _0gene_association: None
- CMP + H2O -> Cytosine + alpha-D-Ribose 5-phosphate in the cytosol. CMP nucleosidase (EC 3.2.2.10), no gene assigned.

Transport, Extracellulargene_association: (b2663)name: APC, GABA proton symport#ABBREVIATION:GabP#equation: _4abut[e] + h[e] -- 4abut[c] + h[c]genes: Noneproteins: Noneconfidence_level: 0abbreviation: R_ABUTt2synonyms: _0locus: b2663#ABBREVIATION:gabP#
- 4-Aminobutanoate [extraorganism] + H+ [extraorganism] -> 4-Aminobutanoate [cytosol] + H+ [cytosol]. _4-aminobutyrate transport in via proton symport, no gene assigned.

Cell Envelope Biosynthesisgene_association: (b3825)name: Lysophospholipase L(2)#ABBREVIATION:PldB#equation: [c] : (0.02) agpc_EC + (0.02) pg_EC -- (0.02) apg_EC + g3pcgenes: Noneproteins: Noneconfidence_level: 4abbreviation: R_LPLIPA5synonyms: _0locus: b3825#ABBREVIATION:pldB#ECNUMBERS:3.1.1.5#
- 0.02 acyl-glycerophosphocholine + 0.02 Phosphatidylglycerol (Ecoli) -> 0.02 acyl phosphatidylglycerol (E.coli) + sn-Glycero-3-phosphocholine in the cytosol. Lysophospholipase L (acyl transfer to phosphatidylglycerol), no gene assigned.

Transport, Extracellulargene_association: (b2415) and (b2417) and (b2416) and (b1101) or (b2415) and (b2416) and (b0679)name: PTS, N-acetylglucosamine IIABC#ABBREVIATION:NagE#equation: acgam[e] + pep[c] -- acgam6p[c] + pyr[c]genes: Noneproteins: Noneconfidence_level: 4abbreviation: R_ACGAptssynonyms: _0locus: b2417#ABBREVIATION:crr#ECNUMBERS:2.7.1.69#
- N-Acetyl-D-glucosamine [extraorganism] + Phosphoenolpyruvate [cytosol] -> N-Acetyl-D-glucosamine 6-phosphate [cytosol] + Pyruvate [cytosol]. N-Acetyl-D-glucosamine transport via PEP:Pyr PTS, no gene assigned.

Cofactor and Prosthetic Group Biosynthesisgene_association: (b3803) or (b3368)name: siroheme synthase#ABBREVIATION:CysG#equation: [c] : (2) amet + uppg3 -- (2) ahcys + dscl + hgenes: Noneproteins: Noneec_number: 2.1.1.107confidence_level: 0abbreviation: R_UPP3MTsynonyms: _0locus: b3803#ABBREVIATION:hemX#ECNUMBERS:2.1.1.107#
- 2 S-Adenosyl-L-methionine + Uroporphyrinogen III -> 2 S-Adenosyl-L-homocysteine + dihydrosirohydrochlorin + H+ in the cytosol. uroporphyrinogen methyltransferase (EC 2.1.1.107), no gene assigned.

Transport, Extracellulargene_association: (b0112)name: APC, aromatic AA proton symporter#ABBREVIATION:AroP#equation: h[e] + his-L[e] ltgenes: Noneproteins: Noneconfidence_level: 4abbreviation: R_HISt2rsynonyms: _0locus: b0112#ABBREVIATION:aroP#
- H+ [extraorganism] + L-Histidine [extraorganism] <-> H+ [cytosol] + L-Histidine [cytosol]. L-histidine reversible transport via proton symport, no gene assigned.

Transport, Extracellulargene_association: (b4035) and (b4032) and (b4033) and (b4036) and (b4034)name: ABC maltose transport (atp_bind)#ABBREVIATION:MalK#equation: atp[c] + h2o[c] + maltttr[e] -- adp[c] + h[c] + maltttr[c] + pi[c]genes: Noneproteins: Noneconfidence_level: 4abbreviation: R_MALTTTRabcsynonyms: _0locus: b4036#ABBREVIATION:lamB#
- ATP [cytosol] + H2O [cytosol] + Maltotetraose [extraorganism] -> ADP [cytosol] + H+ [cytosol] + Maltotetraose [cytosol] + Phosphate [cytosol]. maltotetraose transport via ABC system (EC 3.6.3), no gene assigned.

Cell Envelope Biosynthesisequation: [c] : cmp + h + (0.02) pe_EC ltgenes: Noneproteins: Noneec_number: 2.7.8.1confidence_level: 0abbreviation: R_PEPT_ECsynonyms: _0gene_association: None
- CMP + H+ + 0.02 Phosphatidylethanolamine (ecoli) <-> 0.02 1,2-Diacylglycerol (E.coli) + CDPethanolamine in the cytosol. ethanolamine phosphotransferase (EC 2.7.8.1), no gene assigned.

Oxidative Phosphorylationgene_association: (b0036)name: carnitine-CoA dehydratase#ABBREVIATION:CaiD#equation: [c] : crncoa ltgenes: Noneproteins: Noneconfidence_level: 4abbreviation: R_CRNCDHsynonyms: _0locus: b0036#ABBREVIATION:caiD#ECNUMBERS:4.2.1.-#
- L-Carnitinyl-CoA <-> crotonobetainyl-CoA + H2O in the cytosol. Carnityl-CoA dehydratse (EC 4.2.1.149), no gene assigned.

Arginine and Proline Metabolismgene_association: (b0386)name: Pyrroline-5-carboxylate reductase#ABBREVIATION:ProC#equation: [c] : 1pyr5c + (2) h + nadph -- nadp + pro-Lgenes: Noneproteins: Noneec_number: 1.5.1.2confidence_level: 0abbreviation: R_P5CRsynonyms: _0locus: b0386#ABBREVIATION:proC#ECNUMBERS:1.5.1.2#
- 1-Pyrroline-5-carboxylate + 2 H+ + NADPH -> NADP+ + L-Proline in the cytosol. pyrroline-5-carboxylate reductase (EC 1.5.1.2), no gene assigned.

Putative Transportersgene_association: (b3127)name: putative, D-glucarate/D-galactarate transporter, MFS#ABBREVIATION:GarP#equation: galct-D[e] + h[e] ltgenes: Noneproteins: Noneconfidence_level: 0abbreviation: R_GALCTt2rsynonyms: _0locus: b3127#ABBREVIATION:garP#
- D-Galactarate [extraorganism] + H+ [extraorganism] <-> D-Galactarate [cytosol] + H+ [cytosol]. D-galactarte transport via proton symport, reversible, no gene assigned.

Putative Transportersgene_association: (b0341)name: MFS, putative cyanate transport#ABBREVIATION:CynX#equation: cynt[e] + h[e] -- cynt[c] + h[c]genes: Noneproteins: Noneconfidence_level: 1abbreviation: R_CYNTt2synonyms: _0locus: b0341#ABBREVIATION:cynX#
- Cyanate [extraorganism] + H+ [extraorganism] -> Cyanate [cytosol] + H+ [cytosol]. Cyanate transport via proton symport, no gene assigned.

Cofactor and Prosthetic Group Biosynthesisgene_association: (b3500)name: Glyceraldehyde-3-phosphate dehydrogenase (ferredoxin)#ABBREVIATION:GAPOR#equation: [c] : gthox + h + nadph ltgenes: Noneproteins: Noneec_number: 1.8.1.7confidence_level: 0abbreviation: R_GTHOrsynonyms: _0locus: b3500#ABBREVIATION:gor#ECNUMBERS:1.8.1.7#
- Oxidized glutathione + H+ + NADPH <-> 2 Reduced glutathione + NADP+ in the cytosol. glutathione oxidoreductase (EC 1.8.1.7), no gene assigned.

Oxidative Phosphorylationgene_association: (b2242 and b2241 and b2243)name: glycerol-3-phosphate dehydrogenase (anaerobic)#ABBREVIATION:GlpA#equation: [c] : 2dmmq8 + glyc3p -- 2dmmql8 + dhapgenes: Noneproteins: Noneec_number: 1.1.99.5confidence_level: 0abbreviation: R_G3PD7synonyms: _0locus: b2241#ABBREVIATION:glpA#ECNUMBERS:1.1.99.5#
- 2-Demethylmenaquinone 8 + Glycerol 3-phosphate -> 2-Demethylmenaquinol 8 + Dihydroxyacetone phosphate in the cytosol. glycerol-3-phosphate dehydrogenase (demethylmenaquinone-8) (EC 1.1.99.5), no gene assigned.

Oxidative Phosphorylationgene_association: (b2242 and b2241 and b2243) or (b3426)name: glycerol-3-phosphate dehydrogenase (anaerobic)#ABBREVIATION:GlpA#equation: [c] : glyc3p + q8 -- dhap + q8h2genes: Noneproteins: Noneec_number: 1.1.99.5confidence_level: 0abbreviation: R_G3PD5synonyms: _0locus: b3426#ABBREVIATION:glpD#ECNUMBERS:1.1.99.5#
- Glycerol 3-phosphate + Ubiquinone-8 -> Dihydroxyacetone phosphate + Ubiquinol-8 in the cytosol. glycerol-3-phosphate dehydrogenase (ubiquinone-8), no gene assigned.

Alternate Carbon Metabolismgene_association: (b3608)name: Glycerol-3-phosphate dehydrogenase, NAD(P)+ dependent#ABBREVIATION:GpsA#equation: [c] : glyc3p + nadp ltgenes: Noneproteins: Noneec_number: 1.1.1.94confidence_level: 0abbreviation: R_G3PD2synonyms: _0locus: b3608#ABBREVIATION:gpsA#ECNUMBERS:1.1.1.94#
- Glycerol 3-phosphate + NADP+ <-> Dihydroxyacetone phosphate + H+ + NADPH in the cytosol. glycerol-3-phosphate dehydrogenase (NADP) (EC 1.1.1.94), no gene assigned.

Glycine and Serine Metabolismgene_association: (b3616)name: Threonine 3-dehydrogenase#ABBREVIATION:Tdh#equation: [c] : nad + thr-L -- 2aobut + h + nadhgenes: Noneproteins: Noneec_number: 1.1.1.103confidence_level: 0abbreviation: R_THRDsynonyms: _0locus: b3616#ABBREVIATION:tdh#ECNUMBERS:1.1.1.103#
- NAD+ + L-Threonine -> L-2-Amino-3-oxobutanoate + H+ + NADH in the cytosol. L-threonine dehydrogenase (EC 1.1.1.103), no gene assigned.

Purine and Pyrimidine Biosynthesisgene_association: (b0523)name: phosphoribosylaminoimidazole carboxylase II#ABBREVIATION:PurE#equation: [c] : 5aizc ltgenes: Noneproteins: Noneconfidence_level: 0abbreviation: R_AIRC3synonyms: _2locus: b0523#ABBREVIATION:purE#ECNUMBERS:4.1.1.21#
- 5-amino-1-(5-phospho-D-ribosyl)imidazole-4-carboxylate <-> 5-phosphoribosyl-5-carboxyaminoimidazole in the cytosol. phosphoribosylaminoimidazole carboxylase (mutase rxn) (EC 5.4.99.18), no gene assigned.

Purine and Pyrimidine Biosynthesisgene_association: (b0522)name: phosphoribosylaminoimidazole carboxylase I#ABBREVIATION:PurK#locus: b0522#ABBREVIATION:purK#ECNUMBERS:4.1.1.21#equation: [c] : air + atp + hco3 -- 5caiz + adp + h + pigenes: Noneproteins: Noneconfidence_level: 0abbreviation: R_AIRC2synonyms: _0jlr__reaction_according_to_neidhardt_pg_563_and_569___according_to_meyer_et_al__biochemistry_38: 3012-3018pp, this pathway is used in prokaryotes and uses hco3 instead of co2.
- 5-amino-1-(5-phospho-D-ribosyl)imidazole + ATP + Bicarbonate -> 5-phosphoribosyl-5-carboxyaminoimidazole + ADP + H+ + Phosphate in the cytosol. phosphoribosylaminoimidazole carboxylase (EC 6.3.4.18), no gene assigned.

Nitrogen Metabolismgene_association: (b0340)name: cyanate aminohydrolase#ABBREVIATION:CynS#equation: [c] : cynt + (3) h + hco3 -- (2) co2 + nh4genes: Noneproteins: Noneconfidence_level: 4abbreviation: R_CYNTAHsynonyms: _0locus: b0340#ABBREVIATION:cynS#ECNUMBERS:4.2.1.104#
- Cyanate + 3 H+ + Bicarbonate -> 2 CO2 + Ammonium in the cytosol. Cyanate aminohydrolase (EC 4.2.1.104), no gene assigned.

Cofactor and Prosthetic Group Biosynthesisgene_association: (b1638)name: Pyridoxine 5-phosphate oxidase#ABBREVIATION:PdxHec#equation: [c] : h2o + o2 + pyam5p -- h2o2 + nh4 + pydx5pgenes: Noneproteins: Noneec_number: 1.4.3.5confidence_level: 0abbreviation: R_PYAM5POsynonyms: _0locus: b1638#ABBREVIATION:pdxH#ECNUMBERS:1.4.3.5#
- H2O + O2 + Pyridoxamine 5'-phosphate -> Hydrogen peroxide + Ammonium + Pyridoxal 5'-phosphate in the cytosol. pyridoxamine 5'-phosphate oxidase (EC 1.4.3.5), no gene assigned.

Transport, Extracellulargene_association: (b3089)name: DAACS Na:serine/threonine symporter#ABBREVIATION:SstT#equation: na1[e] + thr-L[e] -- na1[c] + thr-L[c]genes: Noneproteins: Noneconfidence_level: 4abbreviation: R_THRt4synonyms: _0locus: b3089#ABBREVIATION:sstT#
- Sodium [extraorganism] + L-Threonine [extraorganism] -> Sodium [cytosol] + L-Threonine [cytosol]. L-threonine  via sodium symport, no gene assigned.

Alternate Carbon Metabolismgene_association: (b0352)name: _4-hydroxy-2-keto-pentanoate aldolase#ABBREVIATION:MhpE#equation: [c] : 4h2opntn -- acald + pyrgenes: Noneproteins: Noneconfidence_level: 4abbreviation: R_HOPNTALsynonyms: _0locus: b0352#ABBREVIATION:mhpE#ECNUMBERS:4.1.3.-#
- 4-Hydroxy-2-oxopentanoate -> Acetaldehyde + Pyruvate in the cytosol. _4-hydroxy-2-oxopentanoate aldolase (EC 4.1.2, 4.1.2.n4, 4.1.3.39), no gene assigned.

Arginine and Proline Metabolismgene_association: (b1014)name: Proline dehydrogenase and Pyrroline-5-carboxylate dehydrogenase#ABBREVIATION:PutAec#equation: [c] : 1pyr5c + (2) h2o + nad -- glu-L + h + nadhgenes: Noneproteins: Noneec_number: 1.5.1.12confidence_level: 0abbreviation: R_P5CDsynonyms: _0locus: b1014#ABBREVIATION:putA#ECNUMBERS:1.5.99.8,-!-,1.5.1.12#
- 1-Pyrroline-5-carboxylate + 2 H2O + NAD+ -> L-Glutamate + H+ + NADH in the cytosol. _1-pyrroline-5-carboxylate dehydrogenase (EC 1.2.1.88, 1.5.1.12), no gene assigned.

Transport, Extracellulargene_association: (b2406)name: MFS, xanthosine H symporter#ABBREVIATION:XapB#equation: adn[e] + h[e] ltgenes: Noneproteins: Noneconfidence_level: 4abbreviation: R_ADNt2rsynonyms: _0locus: b2406#ABBREVIATION:xapB#
- Adenosine [extraorganism] + H+ [extraorganism] <-> Adenosine [cytosol] + H+ [cytosol]. adenosine transport in via proton symport, reversible, no gene assigned.

Arginine and Proline Metabolismgene_association: (b1746)name: Succinylglutamic semialdehyde dehydrogenase#ABBREVIATION:AstD#equation: [c] : h2o + nad + sucgsa -- (2) h + nadh + sucglugenes: Noneproteins: Noneconfidence_level: 4abbreviation: R_SGSADsynonyms: _0locus: b1746#ABBREVIATION:astD#ECNUMBERS:1.2.1.-#
- H2O + NAD+ + N2-Succinyl-L-glutamate 5-semialdehyde -> 2 H+ + NADH + N2-Succinyl-L-glutamate in the cytosol. Succinylglutamic semialdehyde dehydrogenase (EC 1.2.1.71), no gene assigned.

Transport, Extracellularequation: h2o[c] + nmn[e] -- h[c] + ncam[c] + r5p[c]genes: Noneproteins: Noneec_number: 3.2.2.14confidence_level: 0abbreviation: R_NMNt7synonyms: _0gene_association: None
- H2O [cytosol] + NMN [extraorganism] -> H+ [cytosol] + Nicotinamide [cytosol] + alpha-D-Ribose 5-phosphate [cytosol]. NMN transport via NMN glycohydrolase (EC 3.2.2.14), no gene assigned.

Transport, Extracellulargene_association: (b2344)name: long chain fatty acid transporter#ABBREVIATION:FadL#equation: h[e] + ocdca[e] -- h[c] + ocdca[c]genes: Noneproteins: Noneconfidence_level: 0abbreviation: R_OCDCAt2synonyms: _0locus: b2344#ABBREVIATION:fadL#
- H+ [extraorganism] + octadecanoate (n-C18:0) [extraorganism] -> H+ [cytosol] + octadecanoate (n-C18:0) [cytosol]. Octadecanoate transport via proton symport, no gene assigned.

Cofactor and Prosthetic Group Biosynthesisgene_association: (b0420)name: _1-deoxyxylulose-5-phosphate synthase#ABBREVIATION:Dxs#equation: [c] : g3p + h + pyr -- co2 + dxyl5pgenes: Noneproteins: Noneconfidence_level: 0abbreviation: R_DXPSsynonyms: _0locus: b0420#ABBREVIATION:dxs#ECNUMBERS:2.2.1.7#
- Glyceraldehyde 3-phosphate + H+ + Pyruvate -> CO2 + 1-deoxy-D-xylulose 5-phosphate in the cytosol. _1-deoxy-D-xylulose 5-phosphate synthase (EC 2.2.1.7), no gene assigned.

Alternate Carbon Metabolismgene_association: (b1236)name: glucose-1-phosphate uridylyltransferase#ABBREVIATION:GalUec#equation: [c] : g1p + h + utp ltgenes: Noneproteins: Noneec_number: 2.7.7.9confidence_level: 0abbreviation: R_GALUsynonyms: _0locus: b1236#ABBREVIATION:galU#ECNUMBERS:2.7.7.9#
- D-Glucose 1-phosphate + H+ + UTP <-> Diphosphate + UDPglucose in the cytosol. UTP-glucose-1-phosphate uridylyltransferase, no gene assigned.

Oxidative Phosphorylationgene_association: (b0722 and b0721 and b0723 and b0724)name: succinate dehydrogenase#ABBREVIATION:Sdh#equation: [c] : fadh2 + q8 ltgenes: Noneproteins: Noneconfidence_level: 0abbreviation: R_SUCD4synonyms: _0locus: b0724#ABBREVIATION:sdhB#ECNUMBERS:1.3.99.1#
- FADH2 + Ubiquinone-8 <-> FAD + Ubiquinol-8 in the cytosol. succinate dehyrdogenase, no gene assigned.

Unassignedgene_association: (b3425)name: thiosulfate/cyanide sulfurtransferase#ABBREVIATION:GlpE#equation: [c] : cyan + tsul -- h + so3 + tcyntgenes: Noneproteins: Noneec_number: 2.8.1.1confidence_level: 4abbreviation: R_CYANSTsynonyms: _6locus: b3425#ABBREVIATION:glpE#ECNUMBERS:2.8.1.1#
- Hydrogen cyanide + Thiosulfate -> H+ + Sulfite + Thiocyanate in the cytosol. Cyanide sulfurtransferase (EC 2.8.1.1), no gene assigned.

Histidine Metabolismgene_association: (b2022)name: Imidazoleglycerol phosphate dehydratase and Histidinol phosphatase#ABBREVIATION:HisB#equation: [c] : eig3p -- h2o + imacpgenes: Noneproteins: Noneec_number: 4.2.1.19confidence_level: 0abbreviation: R_IGPDHsynonyms: _0locus: b2022#ABBREVIATION:hisB#ECNUMBERS:3.1.3.15,-!-,4.2.1.19#
- D-erythro-1-(Imidazol-4-yl)glycerol 3-phosphate -> H2O + 3-(Imidazol-4-yl)-2-oxopropyl phosphate in the cytosol. imidazoleglycerol-phosphate dehydratase (EC 4.2.1.19), no gene assigned.

Methylglyoxal Metabolismgene_association: (b0963)name: methylglyoxal synthase#ABBREVIATION:MgsA#equation: [c] : dhap -- mthgxl + pigenes: Noneproteins: Noneec_number: 4.2.3.3confidence_level: 4abbreviation: R_MGSAsynonyms: _0locus: b0963#ABBREVIATION:mgsA#ECNUMBERS:4.2.3.3#
- Dihydroxyacetone phosphate -> Methylglyoxal + Phosphate in the cytosol. methylglyoxal synthase (EC 4.2.3.3), no gene assigned.

Oxidative Phosphorylationgene_association: (b0871)name: pyruvate oxidase#ABBREVIATION:PoxB#equation: [c] : h2o + pyr + q8 -- ac + co2 + q8h2genes: Noneproteins: Noneec_number: 1.2.2.2confidence_level: 0abbreviation: R_POXsynonyms: _1locus: b0871#ABBREVIATION:poxB#ECNUMBERS:1.2.2.2#
- H2O + Pyruvate + Ubiquinone-8 -> Acetate + CO2 + Ubiquinol-8 in the cytosol. pyruvate oxidase, no gene assigned.

Cell Envelope Biosynthesisgene_association: (b0222)name: Phosphoheptose isomerase#ABBREVIATION:GmhA#equation: [c] : s7p -- gmhep7pgenes: Noneproteins: Noneconfidence_level: 4abbreviation: R_S7PIsynonyms: _0locus: b0222#ABBREVIATION:lpcA#ECNUMBERS:5.-.-.-#
- Sedoheptulose 7-phosphate -> D-Glycero-D-manno-heptose 7-phosphate in the cytosol. sedoheptulose 7-phosphate isomerase (EC 5.3.1.28), no gene assigned.

Cell Envelope Biosynthesisgene_association: (b3825)name: Lysophospholipase L(2)#ABBREVIATION:PldB#equation: [c] : (0.02) agpc_EC + h2o -- g3pc + h + (0.36) hdca + (0.07) hdcea + (0.5) ocdcea + (0.02) ttdca + (0.05) ttdceagenes: Noneproteins: Noneconfidence_level: 4abbreviation: R_LPLIPA3synonyms: _0locus: b3825#ABBREVIATION:pldB#ECNUMBERS:3.1.1.5#
- 0.02 acyl-glycerophosphocholine + H2O -> sn-Glycero-3-phosphocholine + H+ + 0.36 Hexadecanoate (n-C16:0) + 0.07 Hexadecenoate (n-C16:1) + 0.5 octadecenoate (n-C18:1) + 0.02 tetradecanoate (n-C14:0) + 0.05 tetradecenoate (n-C14:1) in the cytosol. Lysophospholipase L (acyl-glycerophosphocholine), no gene assigned.

Oxidative Phosphorylationgene_association: (b1873) and (b1872)name: cytochrome c-type protein in TMAO reductase system III#ABBREVIATION:TorY#equation: _2dmmql8[c] + dmso[e] -- 2dmmq8[c] + dms[e] + h2o[e]genes: Noneproteins: Noneconfidence_level: 4abbreviation: R_DMSOR2esynonyms: _0locus: b1873#ABBREVIATION:torY#
- 2-Demethylmenaquinol 8 [cytosol] + Dimethyl sulfoxide [extraorganism] -> 2-Demethylmenaquinone 8 [cytosol] + Dimethyl sulfide [extraorganism] + H2O [extraorganism]. Dimethyl sulfoxide reductase (Demethylmenaquinol 8), no gene assigned.

Cell Envelope Biosynthesisgene_association: (b3825)name: Lysophospholipase L(2)#ABBREVIATION:PldB#equation: [c] : (0.02) agpg_EC + h2o -- g3pg + h + (0.36) hdca + (0.07) hdcea + (0.5) ocdcea + (0.02) ttdca + (0.05) ttdceagenes: Noneproteins: Noneconfidence_level: 4abbreviation: R_LPLIPA1synonyms: _0locus: b3825#ABBREVIATION:pldB#ECNUMBERS:3.1.1.5#
- 0.02 acyl-glycerophosphoglycerol (E.coli) + H2O -> Glycerophosphoglycerol + H+ + 0.36 Hexadecanoate (n-C16:0) + 0.07 Hexadecenoate (n-C16:1) + 0.5 octadecenoate (n-C18:1) + 0.02 tetradecanoate (n-C14:0) + 0.05 tetradecenoate (n-C14:1) in the cytosol. Lysophospholipase L (acyl-glycerophosphoglycerol), no gene assigned.

Threonine and Lysine Metabolismgene_association: (b2838)name: Diaminopimelate decarboxylase#ABBREVIATION:LysA#equation: [c] : 26dap-M + h -- co2 + lys-Lgenes: Noneproteins: Noneec_number: 4.1.1.20confidence_level: 0abbreviation: R_DAPDCsynonyms: _0locus: b2838#ABBREVIATION:lysA#ECNUMBERS:4.1.1.20#
- meso-2,6-Diaminoheptanedioate + H+ -> CO2 + L-Lysine in the cytosol. diaminopimelate decarboxylase (EC 4.1.1.20), no gene assigned.

Alternate Carbon Metabolismgene_association: (b3137 and b3132) or (b2096 and b2095)name: tagatose 6-phosphate aldolase II#ABBREVIATION:GatZ#equation: [c] : tagdp-D ltgenes: Noneproteins: Noneec_number: 4.1.2.40confidence_level: 0abbreviation: R_TGBPAsynonyms: _2locus: b3137#ABBREVIATION:kbaY#ECNUMBERS:4.1.2.40#
- D-Tagatose 1,6-biphosphate <-> Dihydroxyacetone phosphate + Glyceraldehyde 3-phosphate in the cytosol. Tagatose-bisphosphate aldolase (EC 4.1.2.40), no gene assigned.

Cell Envelope Biosynthesisgene_association: (b3825)name: Lysophospholipase L(2)#ABBREVIATION:PldB#equation: [c] : (0.02) agpe_EC + (0.02) pg_EC -- (0.02) apg_EC + g3pegenes: Noneproteins: Noneconfidence_level: 4abbreviation: R_LPLIPA4synonyms: _0locus: b3825#ABBREVIATION:pldB#ECNUMBERS:3.1.1.5#
- 0.02 acyl-glycerophosphoethanolamine (E.coli) + 0.02 Phosphatidylglycerol (Ecoli) -> 0.02 acyl phosphatidylglycerol (E.coli) + sn-Glycero-3-phosphoethanolamine in the cytosol. Lysophospholipase L (acyl transfer to phosphatidylglycerol), no gene assigned.

Transport, Extracellulargene_association: (b2406)name: MFS, xanthosine H symporter#ABBREVIATION:XapB#equation: h[e] + uri[e] ltgenes: Noneproteins: Noneconfidence_level: 4abbreviation: R_URIt2rsynonyms: _0locus: b2406#ABBREVIATION:xapB#
- H+ [extraorganism] + Uridine [extraorganism] <-> H+ [cytosol] + Uridine [cytosol]. uridine transport in via proton symport, reversible, no gene assigned.

Transport, Extracellulargene_association: (b2240)name: MFS, glycerol-3-phosphate phosphate antiporter#ABBREVIATION:GlpT#equation: glyc3p[e] + pi[c] -- glyc3p[c] + pi[e]genes: Noneproteins: Noneconfidence_level: 0abbreviation: R_GLYC3Pt6synonyms: _0locus: b2240#ABBREVIATION:glpT#
- Glycerol 3-phosphate [extraorganism] + Phosphate [cytosol] -> Glycerol 3-phosphate [cytosol] + Phosphate [extraorganism]. Glycerol-3-phosphate : phosphate antiporter, no gene assigned.

Oxidative Phosphorylationgene_association: (b0733 and b0734)name: cytochrome oxidase bd#ABBREVIATION:CydA#equation: (2) h[c] + (0.5) o2[c] + q8h2[c] -- (2) h[e] + h2o[c] + q8[c]genes: Noneproteins: Noneconfidence_level: 0abbreviation: R_CYTBDsynonyms: _0locus: b0734#ABBREVIATION:cydB#ECNUMBERS:1.9.3.-#
- 2 H+ [cytosol] + 0.5 O2 [cytosol] + Ubiquinol-8 [cytosol] -> 2 H+ [extraorganism] + H2O [cytosol] + Ubiquinone-8 [cytosol]. cytochrome oxidase bd (ubiquinol-8: 2 protons), no gene assigned.

Transport, Extracellulargene_association: (b0197) and (b0199) and (b0198)name: ABC, DL-methionine (atp)#ABBREVIATION:MetN#equation: atp[c] + h2o[c] + met-L[e] -- adp[c] + h[c] + met-L[c] + pi[c]genes: Noneproteins: Noneconfidence_level: 0abbreviation: R_METabcsynonyms: _0locus: b0199#ABBREVIATION:metN#
- ATP [cytosol] + H2O [cytosol] + L-Methionine [extraorganism] -> ADP [cytosol] + H+ [cytosol] + L-Methionine [cytosol] + Phosphate [cytosol]. L-methionine transport via ABC system, no gene assigned.

Transport, Extracellularequation: etoh[e] + h[e] ltgenes: Noneproteins: Noneconfidence_level: 0abbreviation: R_ETOHt2rsynonyms: _0gene_association: None
- Ethanol [extraorganism] + H+ [extraorganism] <-> Ethanol [cytosol] + H+ [cytosol]. ethanol reversible transport via proton symport, no gene assigned.

Cell Envelope Biosynthesisgene_association: (b2836)name: acyl-ACp synthase#ABBREVIATION:Aas#equation: [c] : ACP + atp + hdca -- amp + palmACP + ppigenes: Noneproteins: Noneec_number: 6.2.1.20confidence_level: 4abbreviation: R_AACPS3synonyms: _1locus: b2836#ABBREVIATION:aas#ECNUMBERS:2.3.1.40,-!-,6.2.1.20#
- acyl carrier protein + ATP + Hexadecanoate (n-C16:0) -> AMP + Palmitoyl-ACP (n-C16:0ACP) + Diphosphate in the cytosol. acyl-[acyl-carrier-protein] synthetase  (n-C16:0) (EC 6.2.1.20), no gene assigned.

Transport, Extracellulargene_association: (b3455) and (b3460) and (b3457) and (b3454) and (b3456)name: ABC, branced chain AA #ABBREVIATION:LivM#equation: atp[c] + h2o[c] + ile-L[e] -- adp[c] + h[c] + ile-L[c] + pi[c]genes: Noneproteins: Noneconfidence_level: 0abbreviation: R_ILEabcsynonyms: _0locus: b3460#ABBREVIATION:livJ#
- ATP [cytosol] + H2O [cytosol] + L-Isoleucine [extraorganism] -> ADP [cytosol] + H+ [cytosol] + L-Isoleucine [cytosol] + Phosphate [cytosol]. L-isoleucine transport via ABC system, no gene assigned.

Pentose Phosphate Pathwaygene_association: (b1852)name: glucose-6-phosphate dehydrogenase#ABBREVIATION:Zwf#equation: [c] : g6p + nadp ltgenes: Noneproteins: Noneec_number: 1.1.1.49confidence_level: 0abbreviation: R_G6PDH2rsynonyms: _0locus: b1852#ABBREVIATION:zwf#ECNUMBERS:1.1.1.49#
- D-Glucose 6-phosphate + NADP+ <-> 6-phospho-D-glucono-1,5-lactone + H+ + NADPH in the cytosol. glucose 6-phosphate dehydrogenase (EC 1.1.1.363, 1.1.1.49), no gene assigned.

Nucleotide Salvage Pathwaygene_association: (b2518)name: nucleoside diphosphate kinase#ABBREVIATION:Ndk#equation: [c] : atp + dcdp ltgenes: Noneproteins: Noneec_number: 2.7.4.6confidence_level: 0abbreviation: R_NDPK7synonyms: _0locus: b2518#ABBREVIATION:ndk#ECNUMBERS:2.7.4.6#
- ATP + dCDP <-> ADP + dCTP in the cytosol. nucleoside-diphosphate kinase (ATP:dCDP) (EC 2.7.4.6), no gene assigned.

Transport, Extracellulargene_association: (b3666)name: MFS, hexose phosphate:phosphate transporter#ABBREVIATION:UhpT#equation: g6p[e] + (2) pi[c] -- g6p[c] + (2) pi[e]genes: Noneproteins: Noneconfidence_level: 4abbreviation: R_G6Pt6_2synonyms: _0locus: b3666#ABBREVIATION:uhpT#
- D-Glucose 6-phosphate [extraorganism] + 2 Phosphate [cytosol] -> D-Glucose 6-phosphate [cytosol] + 2 Phosphate [extraorganism]. Glucose-6-phosphate transport via phosphate antiport, no gene assigned.

Cofactor and Prosthetic Group Biosynthesisequation: [c] : 5aprbu + h2o -- 4r5au + pigenes: Noneproteins: Noneconfidence_level: 0abbreviation: R_PMDPHTsynonyms: _0gene_association: None
- 5-Amino-6-(5'-phosphoribitylamino)uracil + H2O -> 4-(1-D-Ribitylamino)-5-aminouracil + Phosphate in the cytosol. pyrimidine phosphatase (EC 3.1.3.-, 3.1.3.104), no gene assigned.

acetylCoA ACP transacylase#ABBREVIATION:FabHec#equation: [c] : accoa + h + malACP -- actACP + co2 + coagenes: Noneproteins: Noneconfidence_level: 0abbreviation: R_KAS15synonyms: _0locus: b1091#ABBREVIATION:fabH#ECNUMBERS:2.3.1.41#
- Acetyl-CoA + H+ + Malonyl-[acyl-carrier protein] -> Acetoacetyl-ACP + CO2 + CoA in the cytosol. beta-ketoacyl-ACP synthase (2) (EC 2.3.1.180), no gene assigned.

Alternate Carbon Metabolismgene_association: (b3564)name: xylulokinase#ABBREVIATION:XylB#equation: [c] : atp + xylu-D -- adp + h + xu5p-Dgenes: Noneproteins: Noneec_number: 2.7.1.17confidence_level: 0abbreviation: R_XYLKsynonyms: _3locus: b3564#ABBREVIATION:xylB#ECNUMBERS:2.7.1.17,-!-,2.7.1.-#
- ATP + D-Xylulose -> ADP + H+ + D-Xylulose 5-phosphate in the cytosol. xylulokinase (EC 2.7.1.17), no gene assigned.

Oxidative Phosphorylationgene_association: (b0038)name: gamma-butyrobetainyl-CoA: L-carnitine CoA transferase#ABBREVIATION:CaiB#equation: [c] : crn + ctbtcoa ltgenes: Noneproteins: Noneconfidence_level: 4abbreviation: R_CRNCBCTsynonyms: _0locus: b0038#ABBREVIATION:caiB#ECNUMBERS:2.8.3.-#
- L-Carnitine + crotonobetainyl-CoA <-> L-Carnitinyl-CoA + crotonobetaine in the cytosol. crotonobetainyl-CoA: carnitine CoA transferase (EC 2.8.3.21), no gene assigned.

Transport, Extracellulargene_association: (b3568) and (b3566) and (b3567)name: ABC transport, xylose (membrane)#ABBREVIATION:XylH#equation: atp[c] + h2o[c] + xyl-D[e] -- adp[c] + h[c] + pi[c] + xyl-D[c]genes: Noneproteins: Noneconfidence_level: 0abbreviation: R_XYLabcsynonyms: _0locus: b3568#ABBREVIATION:xylH#
- ATP [cytosol] + H2O [cytosol] + D-Xylose [extraorganism] -> ADP [cytosol] + H+ [cytosol] + Phosphate [cytosol] + D-Xylose [cytosol]. D-xylose transport via ABC system, no gene assigned.

Alternate Carbon Metabolismgene_association: (b3752)name: ribokinase#ABBREVIATION:RbsK#equation: [c] : atp + rib-D -- adp + h + r5pgenes: Noneproteins: Noneec_number: 2.7.1.15confidence_level: 0abbreviation: R_RBKsynonyms: _0locus: b3752#ABBREVIATION:rbsK#ECNUMBERS:2.7.1.15#
- ATP + D-Ribose -> ADP + H+ + alpha-D-Ribose 5-phosphate in the cytosol. ribokinase (EC 2.7.1.15), no gene assigned.

Oxidative Phosphorylationgene_association: (b2133)name: D-lactate dehydrogenase#ABBREVIATION:Dld#equation: [c] : lac-D + q8 -- pyr + q8h2genes: Noneproteins: Noneec_number: 1.1.2.4confidence_level: 0abbreviation: R_LDH_D2synonyms: _0locus: b2133#ABBREVIATION:dld#ECNUMBERS:1.1.1.28#
- D-Lactate + Ubiquinone-8 -> Pyruvate + Ubiquinol-8 in the cytosol. D-lactate dehydrogenase, no gene assigned.

Alanine and Aspartate Metabolismgene_association: (b3572)name: valine-pyruvate aminotransferase#ABBREVIATION:AvtA#equation: [c] : 3mob + ala-L -- pyr + val-Lgenes: Noneproteins: Noneec_number: 2.6.1.66confidence_level: 0abbreviation: R_VPAMTsynonyms: _1locus: b3572#ABBREVIATION:avtA#ECNUMBERS:2.6.1.66#
- 3-Methyl-2-oxobutanoate + L-Alanine -> Pyruvate + L-Valine in the cytosol. Valine-pyruvate aminotransferase, no gene assigned.

Oxidative Phosphorylationgene_association: (b1225 and b1226 and b1224 and b1227)name: Nitrate reductase I#ABBREVIATION:NarGHIJ#equation: (2) h[c] + mql8[c] + no3[c] -- (2) h[e] + h2o[c] + mqn8[c] + no2[c]genes: Noneproteins: Noneconfidence_level: 4abbreviation: R_NO3R2synonyms: _0locus: b1227#ABBREVIATION:narI#ECNUMBERS:1.7.99.4#
- 2 H+ [cytosol] + Menaquinol 8 [cytosol] + Nitrate [cytosol] -> 2 H+ [extraorganism] + H2O [cytosol] + Menaquinone 8 [cytosol] + Nitrite [cytosol]. Nitrate reductase (Menaquinol-8), no gene assigned.

Cofactor and Prosthetic Group Biosynthesisgene_association: (b0907)name: Phosphoserine aminotransferase#ABBREVIATION:SerC#equation: [c] : glu-L + ohpb ltgenes: Noneproteins: Noneec_number: 2.6.1.52confidence_level: 0abbreviation: R_OHPBATsynonyms: _0locus: b0907#ABBREVIATION:serC#ECNUMBERS:2.6.1.52#
- L-Glutamate + 2-Oxo-3-hydroxy-4-phosphobutanoate <-> 2-Oxoglutarate + O-Phospho-4-hydroxy-L-threonine in the cytosol. O-Phospho-4-hydroxy-L-threonine:2-oxoglutarate aminotransferase (EC 2.6.1.52), no gene assigned.

Oxidative Phosphorylationgene_association: (b1225 and b1226 and b1224 and b1227)name: Nitrate reductase I#ABBREVIATION:NarGHIJ#equation: (2) h[c] + no3[c] + q8h2[c] -- (2) h[e] + h2o[c] + no2[c] + q8[c]genes: Noneproteins: Noneec_number: 1.7.99.4confidence_level: 4abbreviation: R_NO3R1synonyms: _0locus: b1227#ABBREVIATION:narI#ECNUMBERS:1.7.99.4#
- 2 H+ [cytosol] + Nitrate [cytosol] + Ubiquinol-8 [cytosol] -> 2 H+ [extraorganism] + H2O [cytosol] + Nitrite [cytosol] + Ubiquinone-8 [cytosol]. Nitrate reductase (Ubiquinol-8), no gene assigned.

Purine and Pyrimidine Biosynthesisgene_association: (b4006)name: AICAR transformylase and IMP cyclohydrolase#ABBREVIATION:PurH#equation: [c] : 10fthf + aicar ltgenes: Noneproteins: Noneec_number: 2.1.2.3confidence_level: 0abbreviation: R_AICARTsynonyms: _0locus: b4006#ABBREVIATION:purH#ECNUMBERS:3.5.4.10,-!-,2.1.2.3#
- 10-Formyltetrahydrofolate + 5-Amino-1-(5-Phospho-D-ribosyl)imidazole-4-carboxamide <-> 5-Formamido-1-(5-phospho-D-ribosyl)imidazole-4-carboxamide + 5,6,7,8-Tetrahydrofolate in the cytosol. phosphoribosylaminoimidazolecarboxamide formyltransferase (EC 2.1.2.3), no gene assigned.

Transport, Extracellulargene_association: (b3691)name: MFS transporter, predicted D-galactonate transport#ABBREVIATION:DgoT#equation: galctn-D[e] + h[e] ltgenes: Noneproteins: Noneconfidence_level: 2abbreviation: R_GALCTNt2rsynonyms: _0locus: b3691#ABBREVIATION:dgoT#
- D-Galactonate [extraorganism] + H+ [extraorganism] <-> D-Galactonate [cytosol] + H+ [cytosol]. D-galactonate transport via proton symport, reversible, no gene assigned.

Transport, Extracellulargene_association: (b1801) or (b4208) or (b0007)name: putative alanine/glycine transporter, AGCS#ABBREVIATION:YaaJ#equation: gly[e] + h[e] ltgenes: Noneproteins: Noneconfidence_level: 0abbreviation: R_GLYt2rsynonyms: _0locus: b4208#ABBREVIATION:cycA#
- Glycine [extraorganism] + H+ [extraorganism] <-> Glycine [cytosol] + H+ [cytosol]. glycine reversible transport via proton symport, no gene assigned.

Transport, Extracellulargene_association: (b4123) or (b0621) or (b4138)name: dicarboxylate transporter#ABBREVIATION:DcuC#equation: fum[e] + (3) h[e] -- fum[c] + (3) h[c]genes: Noneproteins: Noneconfidence_level: 4abbreviation: R_FUMt2_3synonyms: _0locus: b4138#ABBREVIATION:dcuA#
- Fumarate [extraorganism] + 3 H+ [extraorganism] -> Fumarate [cytosol] + 3 H+ [cytosol]. Fumarate transport via proton symport (3 H), no gene assigned.

Transport, Extracellulargene_association: (b3528)name: C4-dicarboxylate transporter#ABBREVIATION:DctA#equation: fum[e] + (2) h[e] -- fum[c] + (2) h[c]genes: Noneproteins: Noneconfidence_level: 4abbreviation: R_FUMt2_2synonyms: _0locus: b3528#ABBREVIATION:dctA#
- Fumarate [extraorganism] + 2 H+ [extraorganism] -> Fumarate [cytosol] + 2 H+ [cytosol]. Fumarate transport via proton symport (2 H), no gene assigned.

Transport, Extracellulargene_association: (b2406)name: MFS, xanthosine H symporter#ABBREVIATION:XapB#equation: h[e] + xtsn[e] ltgenes: Noneproteins: Noneconfidence_level: 0abbreviation: R_XTSNt2rsynonyms: _0locus: b2406#ABBREVIATION:xapB#
- H+ [extraorganism] + Xanthosine [extraorganism] <-> H+ [cytosol] + Xanthosine [cytosol]. Xanthosine transport via proton symport, no gene assigned.

Cell Envelope Biosynthesisgene_association: (b2441 and b2440)name: ethanolamine ammonia-lyase#ABBREVIATION:EutBC#equation: [c] : etha -- acald + nh4genes: Noneproteins: Noneec_number: 4.3.1.7confidence_level: 3abbreviation: R_ETHAALsynonyms: _1locus: b2441#ABBREVIATION:eutB#ECNUMBERS:4.3.1.7#
- Ethanolamine -> Acetaldehyde + Ammonium in the cytosol. Ethanolamine ammonia-lyase (EC 4.3.1.7), no gene assigned.

Alternate Carbon Metabolismgene_association: (b1385)name: phenylacetaldehyde dehydrogenase#ABBREVIATION:FeaB#equation: [c] : h2o + nad + pacald -- (2) h + nadh + pacgenes: Noneproteins: Noneec_number: 1.2.1.39confidence_level: 4abbreviation: R_ALDD19xsynonyms: _0locus: b1385#ABBREVIATION:feaB#ECNUMBERS:1.2.1.39#
- H2O + NAD+ + Phenylacetaldehyde -> 2 H+ + NADH + Phenylacetic acid in the cytosol. aldehyde dehydrogenase (phenylacetaldehyde, NAD), no gene assigned.

Oxidative Phosphorylationgene_association: (b3892 and b3894 and b3893) or (b1476 and b1474 and b1475)name: formate dehydrogenase O#ABBREVIATION:Fdoec#equation: for[c] + (3) h[c] + mqn8[c] -- co2[c] + (2) h[e] + mql8[c]genes: Noneproteins: Noneec_number: 1.2.2.1confidence_level: 0abbreviation: R_FDH3synonyms: _0locus: b3894#ABBREVIATION:fdoG#ECNUMBERS:1.2.1.2#
- Formate [cytosol] + 3 H+ [cytosol] + Menaquinone 8 [cytosol] -> CO2 [cytosol] + 2 H+ [extraorganism] + Menaquinol 8 [cytosol]. Formate Dehydrogenase (menaquinone-8: 2 protons) (EC 1.2.2.1), no gene assigned.

Oxidative Phosphorylationgene_association: (b1476 and b1474 and b1475) or (b4079) or (b3892 and b3894 and b3893)name: formate dehydrogenase H#ABBREVIATION:FdhF#equation: for[c] + (3) h[c] + q8[c] -- co2[c] + (2) h[e] + q8h2[c]genes: Noneproteins: Noneec_number: 1.2.2.1confidence_level: 0abbreviation: R_FDH2synonyms: _0locus: b4079#ABBREVIATION:fdhF#ECNUMBERS:1.2.1.2#
- Formate [cytosol] + 3 H+ [cytosol] + Ubiquinone-8 [cytosol] -> CO2 [cytosol] + 2 H+ [extraorganism] + Ubiquinol-8 [cytosol]. formate dehydrogenase (quinone-8: 2 protons) (EC 1.2.2.1), no gene assigned.

Transport, Extracellulargene_association: (b2415) and (b2092) and (b2094) and (b2416) and (b2093)name: PTS, galactitol IIC#ABBREVIATION:GatC#equation: galt[e] + pep[c] -- galt1p[c] + pyr[c]genes: Noneproteins: Noneconfidence_level: 0abbreviation: R_GALTptssynonyms: _0locus: b2416#ABBREVIATION:ptsI#ECNUMBERS:2.7.3.9#
- Galactitol [extraorganism] + Phosphoenolpyruvate [cytosol] -> Galactitol 1-phosphate [cytosol] + Pyruvate [cytosol]. Galactitol transport via PEP:Pyr PTS, no gene assigned.

Transport, Extracellulargene_association: (b3725) and (b3727) and (b3726) and (b3728)name: ABC, phosphate transporter (periplasm)#ABBREVIATION:PstD#equation: atp[c] + h2o[c] + pi[e] -- adp[c] + h[c] + (2) pi[c]genes: Noneproteins: Noneconfidence_level: 0abbreviation: R_PIabcsynonyms: _0locus: b3728#ABBREVIATION:pstS#
- ATP [cytosol] + H2O [cytosol] + Phosphate [extraorganism] -> ADP [cytosol] + H+ [cytosol] + 2 Phosphate [cytosol]. phosphate transport via ABC system (EC 3.6.3.27), no gene assigned.

Transport, Extracellulargene_association: (b2406)name: MFS, xanthosine H symporter#ABBREVIATION:XapB#equation: h[e] + ins[e] ltgenes: Noneproteins: Noneconfidence_level: 4abbreviation: R_INSt2rsynonyms: _0locus: b2406#ABBREVIATION:xapB#
- H+ [extraorganism] + Inosine [extraorganism] <-> H+ [cytosol] + Inosine [cytosol]. inosine transport in via proton symport, reversible, no gene assigned.

Cysteine Metabolismgene_association: (b2750)name: adenosine 5-phosphosulfate kinase#ABBREVIATION:CysC#equation: [c] : aps + atp -- adp + h + papsgenes: Noneproteins: Noneec_number: 2.7.1.25confidence_level: 0abbreviation: R_ADSKsynonyms: _0locus: b2750#ABBREVIATION:cysC#ECNUMBERS:2.7.1.25#
- Adenosine 5'-phosphosulfate + ATP -> ADP + H+ + 3'-Phosphoadenylyl sulfate in the cytosol. adenylyl-sulfate kinase (EC 2.7.1.25), no gene assigned.

Cofactor and Prosthetic Group Biosynthesisgene_association: (b0750)name: Quinolinate synthetase A#ABBREVIATION:NadA#equation: [c] : dhap + iasp -- h + (2) h2o + pi + qulngenes: Noneproteins: Noneconfidence_level: 0abbreviation: R_QULNSsynonyms: _0locus: b0750#ABBREVIATION:nadA#
- Dihydroxyacetone phosphate + Iminoaspartate -> H+ + 2 H2O + Phosphate + Quinolinate in the cytosol. quinolinate synthase (EC 2.5.1.72), no gene assigned.

Oxidative Phosphorylationgene_association: (b0996) and (b0997) or (b1873) and (b1872)name: cytochrome c-type protein in TMAO reductase system III#ABBREVIATION:TorY#equation: _2dmmql8[c] + h[e] + tmao[e] -- 2dmmq8[c] + h2o[e] + tma[e]genes: Noneproteins: Noneconfidence_level: 4abbreviation: R_TMAOR2esynonyms: _0locus: b1873#ABBREVIATION:torY#
- 2-Demethylmenaquinol 8 [cytosol] + H+ [extraorganism] + Trimethylamine N-oxide [extraorganism] -> 2-Demethylmenaquinone 8 [cytosol] + H2O [extraorganism] + trimethylamine [extraorganism]. Trimethylamine N-oxide reductase (demethylmenaquinol 8), no gene assigned.